A KEGG organism pathway
Organism: Pseudomonas extremorientalis 1502IPR-01
Genes are placed on KEGG's reference pathway by orthology. The organism may not use every step.
Only part of this genome's gene assignments is listed here.

Reaction sequence 1 (genes listed for only part of it)
Step 1: L-Glutamate => N-Acetyl-L-glutamate. Acetyl-CoA + L-Glutamate <=> CoA + N-Acetyl-L-glutamate (R00259, EC 2.3.1.1). Catalysed by amino-acid N-acetyltransferase: argA (LUU92_27535).
Step 2: N-Acetyl-L-glutamate => N-Acetyl-L-glutamate 5-phosphate. ATP + N-Acetyl-L-glutamate <=> ADP + N-Acetyl-L-glutamate 5-phosphate (R02649, EC 2.7.2.8). Catalysed by acetylglutamate kinase: argB (LUU92_28130).
Step 3: N-Acetyl-L-glutamate 5-phosphate => N-Acetyl-L-glutamate 5-semialdehyde. N-Acetyl-L-glutamate 5-semialdehyde + Orthophosphate + NADP+ <=> N-Acetyl-L-glutamate 5-phosphate + NADPH + H+ (R03443, EC 1.2.1.38). Catalysed by N-acetyl-gamma-glutamyl-phosphate reductase: argC (LUU92_26045).
Step 4: N-Acetyl-L-glutamate 5-semialdehyde => N-Acetylornithine. Reaction R02283.
Step 5: N-Acetylornithine => L-Ornithine. Reaction R00669 or R02282.

Further reactions
- Pyruvate => (S)-2-Acetolactate. (S)-2-Acetolactate + CO2 <=> 2 Pyruvate (R00226, EC 2.2.1.6). Catalysed by acetolactate synthase I/III small subunit: ilvN (LUU92_24505).
- 2-Oxobutanoate => (S)-2-Aceto-2-hydroxybutanoate. Pyruvate + 2-Oxobutanoate <=> (S)-2-Aceto-2-hydroxybutanoate + CO2 (R08648, EC 2.2.1.6). Catalysed by acetolactate synthase I/III small subunit: ilvN.
- Citrate => cis-Aconitate. Citrate <=> cis-Aconitate + H2O (R01325, EC 4.2.1.3). Catalysed by aconitate hydratase 2 / 2-methylisocitrate dehydratase: acnB (LUU92_15505).
- cis-Aconitate => Isocitrate. Isocitrate <=> cis-Aconitate + H2O (R01900, EC 4.2.1.3). Catalysed by aconitate hydratase 2 / 2-methylisocitrate dehydratase: acnB.
- Citrate <=> Isocitrate (R01324, EC 4.2.1.3). Catalysed by aconitate hydratase 2 / 2-methylisocitrate dehydratase: acnB.
- L-Aspartate => 4-Phospho-L-aspartate. ATP + L-Aspartate <=> ADP + 4-Phospho-L-aspartate (R00480, EC 2.7.2.4). Catalysed by aspartate kinase: LUU92_22095.
- 2-Oxoglutarate => Succinyl-CoA. 2-Oxoglutarate + CoA + NAD+ <=> Succinyl-CoA + CO2 + NADH + H+ (R08549, EC 1.2.1.105). Catalysed by dihydrolipoyl dehydrogenase: lpdA (LUU92_09325), lpdA (LUU92_18355); 2-oxoglutarate dehydrogenase E2 component (dihydrolipoamide succinyltransferase): odhB (LUU92_09320).
- 2-Oxoadipate => Glutaryl-CoA. 2-Oxoadipate + CoA + NAD+ <=> Glutaryl-CoA + CO2 + NADH + H+ (R01933, EC 1.2.1.-). Catalysed by dihydrolipoyl dehydrogenase: lpdA; 2-oxoglutarate dehydrogenase E2 component (dihydrolipoamide succinyltransferase): odhB.
- Pyruvate => Acetyl-CoA. Pyruvate + CoA + NAD+ <=> Acetyl-CoA + CO2 + NADH + H+ (R00209, EC 1.2.1.104). Catalysed by pyruvate dehydrogenase E1 component: aceE (LUU92_02445), aceE (LUU92_18010); dihydrolipoyl dehydrogenase: lpdA.
- 3-Methyl-2-oxobutanoic acid => 2-Methylpropanoyl-CoA. 3-Methyl-2-oxobutanoic acid + CoA + NAD+ <=> 2-Methylpropanoyl-CoA + CO2 + NADH + H+ (R01210, EC 1.2.1.25). Catalysed by dihydrolipoyl dehydrogenase: lpdA.
- (S)-3-Methyl-2-oxopentanoic acid => (S)-2-Methylbutanoyl-CoA. (S)-3-Methyl-2-oxopentanoic acid + CoA + NAD+ <=> (S)-2-Methylbutanoyl-CoA + CO2 + NADH + H+ (R03171, EC 1.2.1.25). Catalysed by dihydrolipoyl dehydrogenase: lpdA.
- 4-Methyl-2-oxopentanoate => 3-Methylbutanoyl-CoA. 4-Methyl-2-oxopentanoate + CoA + NAD+ <=> 3-Methylbutanoyl-CoA + CO2 + NADH + H+ (R01651, EC 1.2.1.25). Catalysed by dihydrolipoyl dehydrogenase: lpdA.

The pathway described above: 2-Oxocarboxylic acid metabolism - Pseudomonas extremorientalis 1502IPR-01
KEGG pathway pext01210
Class: Pathway map

Modules complete in this genome
- Citrate cycle, second carbon oxidation, 2-oxoglutarate => oxaloacetate (M00011)
